# Glycine Biosynthesis (SMP0397973)

Organism: Escherichia coli E24377A
Category: Metabolite Pathway / Metabolic
Propagated by homology from SMP0000828

## Description
Glycine biosynthesis is dependent on L-serine. L-serine is enters the cell through transporters (serine / threonine:H+ symporter TdcC, serine/threonine: Na symporter , serine:H+ symporter SdaC) and then proceeds through reversible reaction with a tetrahydrofolic acid through a serine hydroxymethyltransferase enzyme in order to produce glycine, 5,10-methylene tetrahydrofolate and water. 5,10-methylene tetrahydrofolate is a major source of one-carbon units used in other metabolic pathways.

## References
PMID 6300791, PMID 9205837, PMID 9278503, PMID 11206551, PMID 11258796, PMID 18245285, PMID 8026499, PMID 16738553